Cardiolipin Biosynthesis CL(18:2(9Z,12Z)/18:1(11Z)/20:4(5Z,8Z,11Z,14Z)/20:4(5Z,8Z,11Z,14Z)) (SMP0029349, PW030226)

Organism: Homo sapiens
Category: Metabolic

Description:
Cardiolipin (CL) is an important component of the inner mitochondrial membrane where it constitutes about 20% of the total lipid composition. It is essential for the optimal function of numerous enzymes that are involved in mitochondrial energy metabolism. (Wikipedia) Cardiolipin biosynthesis occurs mainly in the mitochondria, but there also exists an alternative synthesis route for CDP-diacylglycerol that takes place in the endoplasmic reticulum. This second route may supplement this pathway. All membrane-localized enzymes are coloured dark green in the image. First, dihydroxyacetone phosphate (or glycerone phosphate) from glycolysis is used by the cytosolic enzyme glycerol-3-phosphate dehydrogenase [NAD(+)] to synthesize sn-glycerol 3-phosphate. Second, the mitochondrial outer membrane enzyme glycerol-3-phosphate acyltransferase esterifies an acyl-group to the sn-1 position of sn-glycerol 3-phosphate to form 1-acyl-sn-glycerol 3-phosphate (lysophosphatidic acid or LPA). Third, the enzyme 1-acyl-sn-glycerol-3-phosphate acyltransferase converts LPA into phosphatidic acid (PA or 1,2-diacyl-sn-glycerol 3-phosphate) by esterifying an acyl-group to the sn-2 position of the glycerol backbone. PA is then transferred to the inner mitochondrial membrane to continue cardiolipin synthesis. Fourth, magnesium-dependent phosphatidate cytidylyltransferase catalyzes the conversion of PA into CDP-diacylglycerol. Fifth, CDP-diacylglycerol--glycerol-3-phosphate 3-phosphatidyltransferase synthesizes phosphatidylglycerophosphate (PGP). Sixth, phosphatidylglycerophosphatase and protein-tyrosine phosphatase dephosphorylates PGP to form phosphatidylglycerol (PG). Last, cardiolipin synthase catalyzes the synthesis of cardiolipin by transferring a phosphatidyl group from a second CDP-diacylglycerol to PG. It requires a divalent metal cation cofactor.

Proteins:
Phosphatidate cytidylyltransferase 2 (CDS2, O95674); Cardiolipin synthase (CRLS1, Q9UJA2); CDP-diacylglycerol--glycerol-3-phosphate 3-phosphatidyltransferase, mitochondrial (PGS1, Q32NB8); Glycerol-3-phosphate acyltransferase 1, mitochondrial (GPAM, Q9HCL2); Glycerol-3-phosphate dehydrogenase [NAD(+)], cytoplasmic (GPD1, P21695); Phosphatidylglycerophosphatase and protein-tyrosine phosphatase 1 (PTPMT1, Q8WUK0); 1-acyl-sn-glycerol-3-phosphate acyltransferase epsilon (AGPAT5, Q9NUQ2)

Metabolites:
CDP-DG(18:2(9Z,12Z)/18:1(11Z)); CDP-DG(20:4(5Z,8Z,11Z,14Z)/20:4(5Z,8Z,11Z,14Z)); CL(18:2(9Z,12Z)/18:1(11Z)/20:4(5Z,8Z,11Z,14Z)/20:4(5Z,8Z,11Z,14Z)); Coenzyme A; Cytidine monophosphate; Cytidine triphosphate; Dihydroxyacetone phosphate; Glycerol 3-phosphate; Hydrogen Ion; LPA(18:2(9Z,12Z)/0:0); Linoleoyl-CoA; NAD; NADH; PA(18:2(9Z,12Z)/18:1(11Z)); PG(18:2(9Z,12Z)/18:1(11Z)); PGP(18:2(9Z,12Z)/18:1(11Z)); Phosphate; Pyrophosphate; Water; cis-Vaccenoyl-CoA

Reactions:
1. NADH + Dihydroxyacetone phosphate + Hydrogen Ion => NAD + Glycerol 3-phosphate; catalysed by Glycerol-3-phosphate dehydrogenase [NAD(+)], cytoplasmic (GPD1)
2. Linoleoyl-CoA + Glycerol 3-phosphate => Coenzyme A + LPA(18:2(9Z,12Z)/0:0); catalysed by Glycerol-3-phosphate acyltransferase 1, mitochondrial (GPAM)
3. LPA(18:2(9Z,12Z)/0:0) + cis-Vaccenoyl-CoA => Coenzyme A + PA(18:2(9Z,12Z)/18:1(11Z)); catalysed by 1-acyl-sn-glycerol-3-phosphate acyltransferase epsilon (AGPAT5)
4. Cytidine triphosphate + PA(18:2(9Z,12Z)/18:1(11Z)) => CDP-DG(18:2(9Z,12Z)/18:1(11Z)) + Pyrophosphate; catalysed by Phosphatidate cytidylyltransferase 2 (CDS2); EC 2.7.7.41
5. CDP-DG(18:2(9Z,12Z)/18:1(11Z)) + Glycerol 3-phosphate => Cytidine monophosphate + PGP(18:2(9Z,12Z)/18:1(11Z)); catalysed by CDP-diacylglycerol--glycerol-3-phosphate 3-phosphatidyltransferase, mitochondrial (PGS1); EC 2.7.8.5
6. Water + PGP(18:2(9Z,12Z)/18:1(11Z)) => PG(18:2(9Z,12Z)/18:1(11Z)) + Phosphate; catalysed by Phosphatidylglycerophosphatase and protein-tyrosine phosphatase 1 (PTPMT1)
7. PG(18:2(9Z,12Z)/18:1(11Z)) + CDP-DG(20:4(5Z,8Z,11Z,14Z)/20:4(5Z,8Z,11Z,14Z)) => Cytidine monophosphate + CL(18:2(9Z,12Z)/18:1(11Z)/20:4(5Z,8Z,11Z,14Z)/20:4(5Z,8Z,11Z,14Z)); catalysed by Cardiolipin synthase (CRLS1)

Linked pathways:
Glycolysis via Dihydroxyacetone phosphate

References:
PMID 16678169, PMID 21173190, PMID 22409430, PMID 18238778, PMID 16460752, PMID 24549054, PMID 7772607, PMID 14702039, PMID 17974005